One subsystem of KBase model GCF_000253035.1, a genome-scale metabolic model of Parachlamydia acanthamoebae UV-7: 14 reactions and 9 genes.
The model file names no subsystems; reactions are grouped by the subsystem or pathway that their identifiers have in BiGG, VMH, KEGG or MetaCyc, so a group may be only a fragment of its pathway.

1. L-Tyrosine:2-oxoglutarate aminotransferase, EC 2.6.1.1, 2.6.1.5, 2.6.1.57
   2-Oxoglutarate + L-Tyrosine <=> L-Glutamate + p-hydroxyphenylpyruvate  (cytosol)
   Genes: PUV_RS07115 and PUV_RS00565 and PUV_RS06995
   KEGG R00734

2. Chorismate hydroxymutase, EC 5.4.4.2, 5.4.99.6
   Chorismate <=> Isochorismate  (cytosol)
   Genes: PUV_RS09495 or PUV_RS09495
   KEGG R01717

3. 2-succinyl-5-enolpyruvyl-6-hydroxy-3-cyclohexene-1-carboxylate synthase, EC 2.2.1.9
   2-Oxoglutarate + H+ + Isochorismate => CO2 + 2-Succinyl-5-enolpyruvyl-6-hydroxy-3-cyclohexene-1-carboxylate  (cytosol)
   Genes: PUV_RS09490
   KEGG R08165

4. 2-succinyl-6-hydroxy-2,4-cyclohexadiene-1-carboxylate synthase, EC 4.2.99.20
   2-Succinyl-5-enolpyruvyl-6-hydroxy-3-cyclohexene-1-carboxylate => Pyruvate + SHCHC  (cytosol)
   Genes: PUV_RS09485
   KEGG R08166

5. (1R,6R)-6-hydroxy-2-succinylcyclohexa-2,4-diene-1-carboxylate hydrolyase (2-succinylbenzoate-forming), EC 4.2.1.113
   SHCHC => H2O + Succinylbenzoate  (cytosol)
   Genes: PUV_RS01855
   KEGG R04031

6. O-Succinylbenzoate:CoA ligase (AMP-forming), EC 6.2.1.26
   ATP + CoA + Succinylbenzoate => PPi + AMP + H+ + Succinylbenzoyl-CoA  (cytosol)
   Genes: PUV_RS04830
   KEGG R04030

7. O-Succinylbenzoyl-CoA 1,4-dihydroxy-2-naphthoate-lyase, EC 4.1.3.36
   Succinylbenzoyl-CoA => CoA + 1-4-Dihydroxy-2-naphthoate  (cytosol)
   Genes: PUV_RS09480
   KEGG R04150

8. 4-(2-carboxyphenyl)-4-oxobutanoyl-CoA dehydratase (cyclizing), EC 4.1.3.36
   H+ + Succinylbenzoyl-CoA => H2O + 1,4-Dihydroxy-2-naphthoyl-CoA  (cytosol)
   Genes: PUV_RS09480
   KEGG R07263

9. S-adenosyl-L-methionine:3-(all-trans-octaprenyl)benzene-1,2-diol 2-O-methyltransferase, EC 2.1.1.222
   S-Adenosyl-L-methionine + 2-Octaprenyl-6-hydroxyphenol => S-Adenosyl-homocysteine + H+ + 2-Octaprenyl-6-methoxyphenol  (cytosol)
   KEGG R04988

10. all-trans-octaprenyl-diphosphate:4-hydroxybenzoate 3-octaprenyltransferase, EC 2.5.1.-, 2.5.1.39
   4-Hydroxybenzoate + Farnesylfarnesylgeraniol => PPi + H+ + 3-Octaprenyl-4-hydroxybenzoate  (cytosol)
   KEGG R05615

11. 3-octaprenyl-4-hydroxybenzoate carboxy-lyase, EC 4.1.1.-
   H+ + 3-Octaprenyl-4-hydroxybenzoate => CO2 + 2-Octaprenylphenol  (cytosol)
   KEGG R04986

12. rxn03397_c0, EC 2.1.1.201
   S-Adenosyl-L-methionine + 2-Octaprenyl-6-methoxy-1,4-benzoquinone => S-Adenosyl-homocysteine + H+ + 2-Octaprenyl-3-methyl-6-methoxy-1,4-benzoquinone  (cytosol)
   KEGG R04990

13. 2-Octaprenyl-3-methyl-6-methoxy-1,4-benzoquinone ,NADPH2:oxygen oxidoreductase, EC 1.14.13.-
   NADPH + O2 + H+ + 2-Octaprenyl-3-methyl-6-methoxy-1,4-benzoquinone => H2O + NADP + 2-Octaprenyl-3-methyl-5-hydroxy-6-methoxy-1,4-benzoquinone  (cytosol)
   KEGG R06146

14. 3-demethylubiquinone-9 3-o-methyltransferase, EC 2.1.1.64
   S-Adenosyl-L-methionine + 2-Octaprenyl-3-methyl-5-hydroxy-6-methoxy-1,4-benzoquinone => S-Adenosyl-homocysteine + H+ + Ubiquinone-8  (cytosol)
   KEGG R05614

Genes: PUV_RS09480, PUV_RS09485, PUV_RS07115, PUV_RS00565, PUV_RS06995, PUV_RS09490, PUV_RS04830, PUV_RS09495, PUV_RS01855

Subsystem: Ubiquinone and other terpenoid-quinone biosynthesis